Folate metabolism in Gemella sanguinis ATCC700632
Subsystem of AGORA 1.03 Gemella sanguinis ATCC700632, a genome-scale metabolic model of Gemella sanguinis ATCC700632. It holds 23 reactions and 12 genes.

1. dihydroneopterin aldolase
   Dihydroneopterin -> 2-Amino-4-hydroxy-6-hydroxymethyl-7,8-dihydropteridine + glycolaldehyde  (cytosol)
   Genes: g.241224.CDS.1292

2. dihydropteroate synthase
   2-Amino-4-hydroxy-6-hydroxymethyl-7,8-dihydropteridine + 4-Aminobenzoate -> Dihydropteroate + H2O  (cytosol)
   Genes: g.241224.CDS.586

3. dihydrofolate synthase, EC 6.3.2.12, 6.3.2.17
   ATP + Dihydropteroate + L-glutamate(1-) -> ADP + 7,8-Dihydrofolate + H+ + phosphate  (cytosol)
   Genes: g.241224.CDS.859 and g.241224.CDS.859

4. dihydrofolate reductase
   7,8-Dihydrofolate + NADP+ <-> Folate + NADPH  (cytosol)
   Genes: g.241224.CDS.1663

5. Dihydrofolate Reductase, EC 1.5.1.3
   7,8-Dihydrofolate + H+ + NADPH <-> NADP+ + 5,6,7,8-Tetrahydrofolate  (cytosol)
   Genes: g.241224.CDS.1663

6. TetrahydrofolateL-glutamate gamma-ligase (ADP-forming), EC 6.3.2.17
   ATP + L-glutamate(1-) + 5,6,7,8-Tetrahydrofolate -> ADP + H+ + phosphate + Tetrahydrofolyl-[Glu](2)  (cytosol)
   Genes: g.241224.CDS.859 and g.241224.CDS.859

7. Formate-Tetrahydrofolate Ligase
   ATP + Formate + 5,6,7,8-Tetrahydrofolate -> 10-Formyltetrahydrofolate + ADP + phosphate  (cytosol)
   Genes: g.241224.CDS.1340

8. Folylpolyglutamate Synthetase (10Fthf)
   10-Formyltetrahydrofolate + ATP + 4 L-glutamate(1-) -> 10-formyltetrahydrofolate-[Glu](5) + ADP + 3 H2O + H+ + phosphate  (cytosol)
   Genes: g.241224.CDS.859 and g.241224.CDS.859

9. Methenyltetrahydrofolate Cyclohydrolase, EC 1.5.1.15, 3.5.4.9
   H2O + 5,10-Methenyltetrahydrofolate <-> 10-Formyltetrahydrofolate + H+  (cytosol)
   Genes: g.241224.CDS.1340 or (g.241224.CDS.72 and g.241224.CDS.72)

10. Glutamate formiminotransferase (EC 2.1.2.5) @ Glutamate formyltransferase
   5-Formiminotetrahydrofolate + L-glutamate(1-) <-> N-Formimidoyl-L-glutamate + H+ + 5,6,7,8-Tetrahydrofolate  (cytosol)
   Genes: g.241224.CDS.510

11. Glycine Cleavage System, EC 1.4.4.2, 1.8.1.4, 2.1.2.10
   Glycine + NAD+ + 5,6,7,8-Tetrahydrofolate -> CO2 + 5,10-Methylenetetrahydrofolate + NADH + Ammonium  (cytosol)
   Genes: g.241224.CDS.1163

12. methylenetetrahydrofolate reductase NADPH2
   5-Methyltetrahydrofolate + NADP+ <-> 2 H+ + 5,10-Methylenetetrahydrofolate + NADPH  (cytosol)
   Genes: g.241224.CDS.14

13. Methylenetetrahydrofolate Dehydrogenase (NADP), EC 1.5.1.5
   5,10-Methylenetetrahydrofolate + NADP+ <-> 5,10-Methenyltetrahydrofolate + NADPH  (cytosol)
   Genes: g.241224.CDS.72 and g.241224.CDS.72

14. aminomethyltransferase
   5-formyltetrahydrofolate(2-) + H+ <-> H2O + 5,10-Methenyltetrahydrofolate  (cytosol)
   Genes: g.241224.CDS.1163

15. Methylenetetrahydrofolate Dehydrogenase (NAD), EC 1.5.1.15
   5,10-Methylenetetrahydrofolate + NAD+ <-> 5,10-Methenyltetrahydrofolate + NADH  (cytosol)

16. 5-Methyltetrahydrofolate:NAD+ Oxidoreductase / Ec:1.5.1.20
   5-Methyltetrahydrofolate + NAD+ <-> 2 H+ + 5,10-Methylenetetrahydrofolate + NADH  (cytosol)
   Genes: g.241224.CDS.14

17. 2-amino-4-hydroxy-6-hydroxymethyldihydropteridine diphosphokinase
   2-Amino-4-hydroxy-6-hydroxymethyl-7,8-dihydropteridine + ATP -> 2-Amino-4-hydroxy-6-hydroxymethyl-7,8-dihydropteridine diphosphate + AMP + H+  (cytosol)
   Genes: g.241224.CDS.1097

18. dihydropteroate synthase, EC 2.5.1.15
   2-Amino-4-hydroxy-6-hydroxymethyl-7,8-dihydropteridine diphosphate + 4-Aminobenzoate -> Dihydropteroate + Diphosphate  (cytosol)
   Genes: g.241224.CDS.586

19. 5-Formethyltetrahydrofolate Cyclo-Ligase, EC 6.3.3.2
   5-formyltetrahydrofolate(2-) + ATP -> ADP + 5,10-Methenyltetrahydrofolate + phosphate  (cytosol)
   Genes: g.241224.CDS.80

20. GTP 7, 8-8, 9-Dihydrolase, EC 3.5.4.16
   GTP + H2O -> Formamidopyrimidine nucleoside triphosphate  (cytosol)
   Genes: g.241224.CDS.310

21. Formamidopyrimidine Nucleoside Triphosphate 7, 8-8, 9-Dihydrolase, EC 3.5.4.16
   Formamidopyrimidine nucleoside triphosphate + H2O -> 2,5-Diaminopyrimidine nucleoside triphosphate + Formate + H+  (cytosol)
   Genes: g.241224.CDS.310

22. GTP 7, 8-8, 9-Dihydrolase, EC 3.5.4.16
   2,5-Diaminopyrimidine nucleoside triphosphate -> 2,5-Diamino-6-(5-triphosphoryl-3,4-trihydroxy-2-oxopentyl)- amino-4-oxopyrimidine  (cytosol)
   Genes: g.241224.CDS.310

23. 2-Amino-4-Hydroxy-6- (Erythro-1, 2, 3-Trihydroxypropyl) Dihydropteridine Triphosphate 7, 8-8, 9-Dihydrolase, EC 3.5.4.16
   7,8-dihydroneopterin 3-triphosphate(4-) + H2O -> 2,5-Diamino-6-(5-triphosphoryl-3,4-trihydroxy-2-oxopentyl)- amino-4-oxopyrimidine  (cytosol)
   Genes: g.241224.CDS.310